One subsystem of Path2Models BMID000000141959, a genome-scale metabolic model of Hyphomonas neptunium (strain ATCC 15444): 30 reactions and 54 genes.
The model assigns no subsystems; reactions are grouped by the KEGG pathway of their KEGG reaction, so a group may be only a fragment of its pathway. Arrows are two-way because the pipeline did not curate directions.

1. (S)-3-Hydroxybutanoyl-CoA hydro-lyase, EC 4.2.1.-, 4.2.1.116, 4.2.1.17, 4.2.1.55
   H2O + crotonoyl-CoA(4-) <-> (S)-3-hydroxybutanoyl-CoA(4-)  (intracellular)
   Genes: HNE_0672 or HNE_0907 or HNE_0981 or HNE_2777 or HNE_3284 or MetaCyc_GI69_907_MONOMER or MetaCyc_GI69_937_MONOMER or MetaCyc_GI69_981_MONOMER or MetaCyc_GI69_1107_MONOMER or MetaCyc_GI69_1182_MONOMER or MetaCyc_GI69_1282_MONOMER or MetaCyc_GI69_2017_MONOMER or MetaCyc_GI69_2167_MONOMER or MetaCyc_GI69_2444_MONOMER or MetaCyc_GI69_2750_MONOMER or MetaCyc_GI69_2778_MONOMER or MetaCyc_GI69_3285_MONOMER

2. (S)-3-Hydroxybutanoyl-CoA:NAD+ oxidoreductase, EC 1.1.1.157, 1.1.1.211, 1.1.1.35
   H(+) + NADH(2-) + acetoacetyl-CoA(4-) <-> (S)-3-hydroxybutanoyl-CoA(4-) + NAD(+)  (intracellular)
   Genes: HNE_0672 or HNE_3469

3. (S)-3-Hydroxybutanoyl-CoA 3-epimerase, EC 5.1.2.3
   (R)-3-hydroxybutanoyl-CoA(4-) <-> (S)-3-hydroxybutanoyl-CoA(4-)  (intracellular)
   Genes: HNE_0672

4. (S)-hydroxyhexanoyl-CoA:NAD+ oxidoreductase, EC 1.1.1.211, 1.1.1.35
   H(+) + NADH(2-) + 3-oxohexanoyl-CoA <-> (S)-3-hydroxyhexanoyl-CoA + NAD(+)  (intracellular)
   Genes: HNE_0672

5. (S)-Hydroxyhexanoyl-CoA hydro-lyase, EC 4.2.1.-, 4.2.1.17, 4.2.1.74
   H2O + trans-hex-2-enoyl-CoA <-> (S)-3-hydroxyhexanoyl-CoA  (intracellular)
   Genes: HNE_0672 or HNE_0907 or HNE_0981 or HNE_2777 or HNE_3284

6. (S)-hydroxyoctanoyl-CoA:NAD+ oxidoreductase, EC 1.1.1.211, 1.1.1.35
   H(+) + NADH(2-) + 3-oxooctanoyl-CoA <-> (S)-3-hydroxyoctanoyl-CoA + NAD(+)  (intracellular)
   Genes: HNE_0672

7. (S)-Hydroxyoctanoyl-CoA hydro-lyase, EC 4.2.1.17, 4.2.1.74
   H2O + trans-oct-2-enoyl-CoA <-> (S)-3-hydroxyoctanoyl-CoA  (intracellular)
   Genes: HNE_0672 or HNE_0907 or HNE_0981 or HNE_2777 or HNE_3284

8. (S)-hydroxydecanoyl-CoA:NAD+ oxidoreductase, EC 1.1.1.211, 1.1.1.35
   H(+) + NADH(2-) + 3-oxodecanoyl-CoA <-> (S)-3-hydroxydecanoyl-CoA + NAD(+)  (intracellular)
   Genes: HNE_0672

9. (S)-Hydroxydecanoyl-CoA hydro-lyase, EC 4.2.1.17, 4.2.1.74
   H2O + trans-dec-2-enoyl-CoA <-> (S)-3-hydroxydecanoyl-CoA  (intracellular)
   Genes: HNE_0672 or HNE_0907 or HNE_0981 or HNE_2777 or HNE_3284 or MetaCyc_GI69_907_MONOMER or MetaCyc_GI69_937_MONOMER or MetaCyc_GI69_981_MONOMER or MetaCyc_GI69_1107_MONOMER or MetaCyc_GI69_1182_MONOMER or MetaCyc_GI69_1282_MONOMER or MetaCyc_GI69_2017_MONOMER or MetaCyc_GI69_2167_MONOMER or MetaCyc_GI69_2444_MONOMER or MetaCyc_GI69_2750_MONOMER or MetaCyc_GI69_2778_MONOMER or MetaCyc_GI69_3285_MONOMER or MetaCyc_GI69_65_MONOMER or MetaCyc_GI69_566_MONOMER or MetaCyc_GI69_957_MONOMER or MetaCyc_GI69_1824_MONOMER or MetaCyc_GI69_1827_MONOMER or MetaCyc_GI69_2805_MONOMER or MetaCyc_GI69_3376_MONOMER

10. (S)-3-hydroxydodecanoyl-CoA:NAD+ oxidoreductase, EC 1.1.1.211, 1.1.1.35
   H(+) + NADH(2-) + 3-oxolauroyl-CoA <-> (S)-3-hydroxylauroyl-CoA + NAD(+)  (intracellular)
   Genes: HNE_0672

11. (S)-3-Hydroxydodecanoyl-CoA hydro-lyase, EC 4.2.1.17, 4.2.1.74
   H2O + trans-dodec-2-enoyl-CoA(4-) <-> (S)-3-hydroxylauroyl-CoA  (intracellular)
   Genes: HNE_0672 or HNE_0907 or HNE_0981 or HNE_2777 or HNE_3284

12. primary_alcohol:NAD+ oxidoreductase, EC 1.1.1.1, 1.1.1.71
   H(+) + NADH(2-) + aldehyde <-> NAD(+) + a primary alcohol  (intracellular)
   Genes: HNE_0560 or MetaCyc_GI69_560_MONOMER

13. (S)-3-Hydroxytetradecanoyl-CoA:NAD+ oxidoreductase, EC 1.1.1.211, 1.1.1.35
   H(+) + NADH(2-) + 3-oxotetradecanoyl-CoA <-> (S)-3-hydroxytetradecanoyl-CoA + NAD(+)  (intracellular)
   Genes: HNE_0672

14. (S)-3-Hydroxytetradecanoyl-CoA hydro-lyase, EC 4.2.1.17, 4.2.1.74
   H2O + trans-tetradec-2-enoyl-CoA <-> (S)-3-hydroxytetradecanoyl-CoA  (intracellular)
   Genes: HNE_0672 or HNE_0907 or HNE_0981 or HNE_2777 or HNE_3284

15. Aldehyde:NAD+ oxidoreductase, EC 1.2.1.3, 1.2.1.5
   H2O + aldehyde + NAD(+) <-> 2 H(+) + NADH(2-) + fatty acid anion  (intracellular)
   Genes: HNE_3109 or MetaCyc_GI69_1108_MONOMER or MetaCyc_GI69_2220_MONOMER or MetaCyc_GI69_2336_MONOMER or MetaCyc_GI69_2501_MONOMER or MetaCyc_GI69_3110_MONOMER

16. (S)-3-Hydroxyhexadecanoyl-CoA:NAD+ oxidoreductase, EC 1.1.1.211, 1.1.1.35
   H(+) + NADH(2-) + 3-oxopalmitoyl-CoA(4-) <-> NAD(+) + (S)-3-hydroxypalmitoyl-CoA  (intracellular)
   Genes: HNE_0672

17. (S)-3-Hydroxyhexadecanoyl-CoA hydro-lyase, EC 4.2.1.17, 4.2.1.74
   H2O + (E)-hexadec-2-enoyl-CoA <-> (S)-3-hydroxypalmitoyl-CoA  (intracellular)
   Genes: HNE_0672 or HNE_0907 or HNE_0981 or HNE_2777 or HNE_3284

18. rubredoxin:NAD+ oxidoreductase, EC 1.18.1.1, 1.18.1.3, 1.18.1.4
   H(+) + 2 a reduced rubredoxin + NAD(+) <-> NADH(2-) + 2 an oxidized rubredoxin  (intracellular)
   Genes: HNE_1888

19. Butanoyl-CoA:oxygen 2-oxidoreductase, EC 1.3.3.6, 1.3.8.1, 1.3.8.7, 1.3.99.-, 1.3.99.2, 1.3.99.3
   H(+) + crotonoyl-CoA(4-) + FADH2 <-> H(+) + butanoyl-CoA + FAD  (intracellular)
   Genes: HNE_0278 or HNE_0516 or HNE_0669 or HNE_0809 or HNE_1134 or HNE_2441 or HNE_2442 or HNE_2690 or HNE_2770 or HNE_2772 or HNE_2795

20. butanoyl-CoA:acetyl-CoA C-butanoyltransferase, EC 2.3.1.155, 2.3.1.16, 2.3.1.9
   CoA + 3-oxohexanoyl-CoA <-> acetyl-CoA(4-) + butanoyl-CoA  (intracellular)
   Genes: HNE_0671 or HNE_0758 or HNE_0959 or HNE_0984 or HNE_2706 or HNE_3065 or HNE_3133

21. Acetyl-CoA:acetyl-CoA C-acetyltransferase, EC 2.3.1.16, 2.3.1.9
   CoA + acetoacetyl-CoA(4-) <-> 2 acetyl-CoA(4-)  (intracellular)
   Genes: HNE_0671 or HNE_0758 or HNE_0959 or HNE_0984 or HNE_2706 or HNE_3065 or HNE_3133

22. Long-chain-fatty-acid:[acyl-carrier-protein] ligase (AMP-forming), EC 6.2.1.20
   ATP + oleate + holo-[acyl-carrier protein] <-> diphosphate(3-) + AMP + acyl-[acyl-carrier protein]  (intracellular)
   Genes: HNE_2022

23. Palmitate:CoA ligase (AMP-forming), EC 6.2.1.12, 6.2.1.3
   diphosphate(3-) + AMP + palmitoyl-CoA <-> palmitate + CoA + ATP  (intracellular)
   Genes: MetaCyc_GI69_167_MONOMER

24. cis,cis-3,6-Dodecadienoyl-CoA delta3-cis-delta2-trans-isomerase, EC 5.3.3.8
   trans,cis-Lauro-2,6-dienoyl-CoA <-> cis,cis-3,6-Dodecadienoyl-CoA  (intracellular)
   Genes: HNE_0672

25. Hexanoyl-CoA:(acceptor) 2,3-oxidoreductase, EC 1.3.3.6, 1.3.8.1, 1.3.8.7, 1.3.8.8, 1.3.99.-, 1.3.99.13, 1.3.99.2, 1.3.99.3
   H(+) + FADH2 + trans-hex-2-enoyl-CoA <-> H(+) + hexanoyl-CoA + FAD  (intracellular)
   Genes: HNE_0278 or HNE_0516 or HNE_0669 or HNE_0809 or HNE_1134 or HNE_2441 or HNE_2442 or HNE_2690 or HNE_2770 or HNE_2772 or HNE_2795

26. Octanoyl-CoA:oxygen 2-oxidoreductase, EC 1.3.3.6, 1.3.8.7, 1.3.8.8, 1.3.99.-, 1.3.99.13, 1.3.99.3
   H(+) + octanoyl-CoA(4-) + FAD <-> H(+) + FADH2 + trans-oct-2-enoyl-CoA  (intracellular)
   Genes: HNE_0278 or HNE_0516 or HNE_0669 or HNE_0809 or HNE_1134 or HNE_2441 or HNE_2442 or HNE_2690 or HNE_2770 or HNE_2772 or HNE_2795

27. Decanoyl-CoA:(acceptor) 2,3-oxidoreductase, EC 1.3.3.6, 1.3.8.7, 1.3.8.8, 1.3.99.-, 1.3.99.13, 1.3.99.3
   H(+) + FADH2 + trans-dec-2-enoyl-CoA <-> H(+) + decanoyl-CoA + FAD  (intracellular)
   Genes: HNE_0278 or HNE_0516 or HNE_0669 or HNE_0809 or HNE_1134 or HNE_2441 or HNE_2442 or HNE_2690 or HNE_2770 or HNE_2772 or HNE_2795

28. Lauroyl-CoA:(acceptor) 2,3-oxidoreductase, EC 1.3.3.6, 1.3.8.7, 1.3.8.8, 1.3.99.-, 1.3.99.13, 1.3.99.3
   H(+) + lauroyl-CoA(4-) + FAD <-> H(+) + FADH2 + trans-dodec-2-enoyl-CoA(4-)  (intracellular)
   Genes: HNE_0278 or HNE_0516 or HNE_0669 or HNE_0809 or HNE_1134 or HNE_2441 or HNE_2442 or HNE_2690 or HNE_2770 or HNE_2772 or HNE_2795

29. Tetradecanoyl-CoA:(acceptor) 2,3-oxidoreductase, EC 1.3.3.6, 1.3.8.7, 1.3.8.8, 1.3.8.9, 1.3.99.-, 1.3.99.13, 1.3.99.3
   H(+) + myristoyl-CoA(4-) + FAD <-> H(+) + FADH2 + trans-tetradec-2-enoyl-CoA  (intracellular)
   Genes: HNE_0278 or HNE_0516 or HNE_0669 or HNE_0809 or HNE_1134 or HNE_2441 or HNE_2442 or HNE_2690 or HNE_2770 or HNE_2772 or HNE_2795

30. Palmitoyl-CoA:oxygen 2-oxidoreductase, EC 1.3.3.6, 1.3.8.7, 1.3.8.8, 1.3.8.9, 1.3.99.-, 1.3.99.13, 1.3.99.3
   H(+) + palmitoyl-CoA + FAD <-> H(+) + FADH2 + (E)-hexadec-2-enoyl-CoA  (intracellular)
   Genes: HNE_0278 or HNE_0516 or HNE_0669 or HNE_0809 or HNE_1134 or HNE_2441 or HNE_2442 or HNE_2690 or HNE_2770 or HNE_2772 or HNE_2795

Genes: HNE_0672, HNE_3469, HNE_0907, HNE_0981, HNE_2777, HNE_3284, MetaCyc_GI69_907_MONOMER, MetaCyc_GI69_937_MONOMER, MetaCyc_GI69_981_MONOMER, MetaCyc_GI69_1107_MONOMER, MetaCyc_GI69_1182_MONOMER, MetaCyc_GI69_1282_MONOMER, MetaCyc_GI69_2017_MONOMER, MetaCyc_GI69_2167_MONOMER, MetaCyc_GI69_2444_MONOMER, MetaCyc_GI69_2750_MONOMER, MetaCyc_GI69_2778_MONOMER, MetaCyc_GI69_3285_MONOMER, HNE_0278, HNE_0516, HNE_0669, HNE_0809, HNE_1134, HNE_2441, HNE_2442, HNE_2690, HNE_2770, HNE_2772, HNE_2795, HNE_2022, HNE_0671, HNE_0758, HNE_0959, HNE_0984, HNE_2706, HNE_3065, HNE_3133, MetaCyc_GI69_65_MONOMER, MetaCyc_GI69_566_MONOMER, MetaCyc_GI69_957_MONOMER, MetaCyc_GI69_1824_MONOMER, MetaCyc_GI69_1827_MONOMER, MetaCyc_GI69_2805_MONOMER, MetaCyc_GI69_3376_MONOMER, HNE_0560, MetaCyc_GI69_560_MONOMER, HNE_3109, MetaCyc_GI69_1108_MONOMER, MetaCyc_GI69_2220_MONOMER, MetaCyc_GI69_2336_MONOMER, MetaCyc_GI69_2501_MONOMER, MetaCyc_GI69_3110_MONOMER, HNE_1888, MetaCyc_GI69_167_MONOMER

Subsystem: Fatty acid degradation